AGORA2 Acinetobacter baumannii WC A 92: Reactions with no subsystem
Organism: Acinetobacter baumannii WC A 92
19 reactions and 8 genes.

1. ATP synthase (four protons for one ATP), periplasmatic (ATPS4pp)
   ADP [cytosol] + 4 proton [periplasm] + hydrogenphosphate [cytosol] → ATP [cytosol] + Water [cytosol] + 3 proton [cytosol]

2. cytochrome oxidase bd (ubiquinol-8: 2 protons), periplasmatic (CYTBDpp)
   2 proton [cytosol] + 0.5 O2 [cytosol] + Ubiquinol-8 [cytosol] → Water [cytosol] + 2 proton [periplasm] + Ubiquinone-8 [cytosol]

3. FMNH2-dependent monooxygenase (FDMO), EC 1.14.14.5
   Reduced FMN + Isethionic acid + O2 → FMN + glycolaldehyde + Water + proton + Sulfite  (cytosol)
   Genes: ACINWCA92_RS17140 or ACINWCA92_RS09570

4. FMNH2-dependent monooxygenase (methanesulfonate) (FDMO2), EC 1.14.14.34, 1.14.14.5, 1.14.14.
   Reduced FMN + methanesulfonate + O2 → formaldehyde + FMN + Water + proton + Sulfite  (cytosol)
   Genes: ACINWCA92_RS09570 or ACINWCA92_RS17140

5. FMNH2-dependent monooxygenase (ethanesulfonate) (FDMO3)
   ethanesulfonate + Reduced FMN + O2 → Acetaldehyde + FMN + Water + proton + Sulfite  (cytosol)
   Genes: ACINWCA92_RS09570 or ACINWCA92_RS17140

6. FMNH2-dependent monooxygenase (butanesulfonate) (FDMO4), EC 1.14.14.5
   butanesulfonate + Reduced FMN + O2 → Butanal + FMN + Water + proton + Sulfite  (cytosol)
   Genes: ACINWCA92_RS17140 or ACINWCA92_RS09570

7. FMN-dependent monooxygenase (hexanesulfonate) (FDMO5)
   Reduced FMN + hexanesulfonate + O2 → FMN + Water + proton + hexanal + Sulfite  (cytosol)
   Genes: ACINWCA92_RS17140 or ACINWCA92_RS09570

8. FMNH2-dependent monooxygenase (sulfoacetate) (FDMO6)
   Reduced FMN + O2 + sulfoacetate → FMN + glyoxylate + Water + proton + Sulfite  (cytosol)
   Genes: ACINWCA92_RS09570 or ACINWCA92_RS17140

9. ferredoxin oxidoreductase (FRDOr), EC 1.18.1.2
   Reduced ferredoxin + Nicotinamide adenine dinucleotide phosphate ⇌ Oxidized ferredoxin + proton + Nicotinamide adenine dinucleotide phosphate - reduced  (cytosol)
   Genes: ACINWCA92_RS14895 or ACINWCA92_RS16365

10. hydrogenase (ubiquinone-8: 2 protons), periplasmatic (HYD1pp)
   Hydrogen [cytosol] + 2 proton [cytosol] + Ubiquinone-8 [cytosol] → 2 proton [periplasm] + Ubiquinol-8 [cytosol]

11. NADH dehydrogenase (ubiquinone-8 ) (NADH5), EC 1.6.5.3
   proton + Nicotinamide adenine dinucleotide - reduced + Ubiquinone-8 → Nicotinamide adenine dinucleotide + Ubiquinol-8  (cytosol)
   Genes: ACINWCA92_RS16775 or ACINWCA92_RS11140

12. NADH dehydrogenase (ubiquinone-8 & 3.5 protons), periplasmatic (NADH6pp)
   4.5 proton [cytosol] + Nicotinamide adenine dinucleotide - reduced [cytosol] + Ubiquinone-8 [cytosol] → 3.5 proton [periplasm] + Nicotinamide adenine dinucleotide [cytosol] + Ubiquinol-8 [cytosol]

13. NADH dehydrogenase (demethylmenaquinone-8 & 0 protons) (NADH9), EC 1.6.5.3
   2-Demethylmenaquinone 8 + proton + Nicotinamide adenine dinucleotide - reduced → 2-Demethylmenaquinol 8 + Nicotinamide adenine dinucleotide  (cytosol)
   Genes: ACINWCA92_RS11140 or ACINWCA92_RS16775

14. nitrite Reductase (NADH) (NTRIR2x), EC 1.7.1.15
   5 proton + 3 Nicotinamide adenine dinucleotide - reduced + Nitrite → 2 Water + 3 Nicotinamide adenine dinucleotide + Ammonium  (cytosol)
   Genes: 903931.3.3444_49.peg or 903931.3.3445_49.peg

15. Nitrite reductase (NADP) (NTRIR2y), EC 1.7.1.4
   5 proton + 3 Nicotinamide adenine dinucleotide phosphate - reduced + Nitrite → 2 Water + 3 Nicotinamide adenine dinucleotide phosphate + Ammonium  (cytosol)
   Genes: 903931.3.3444_49.peg or 903931.3.3445_49.peg

16. Cytochrome oxidase, proton pump (Menaquinol), periplasmatic (CYOmqpp)
   4 proton [cytosol] + Menaquinol 8 [cytosol] + 0.5 O2 [cytosol] → Water [cytosol] + 4 proton [periplasm] + Menaquinone 8 [cytosol]

17. NADH dehydrogenase (menaquinone-8 & 0 protons) (NADH10), EC 1.6.5.3
   proton + Menaquinone 8 + Nicotinamide adenine dinucleotide - reduced → Menaquinol 8 + Nicotinamide adenine dinucleotide  (cytosol)
   Genes: ACINWCA92_RS16775 or ACINWCA92_RS11140

18. cytochrome oxidase bd (menaquinol-8: 2 protons), periplasmatic (CYTBD2pp)
   2 proton [cytosol] + Menaquinol 8 [cytosol] + 0.5 O2 [cytosol] → Water [cytosol] + 2 proton [periplasm] + Menaquinone 8 [cytosol]

19. bio1
   0.0030965 10-Formyltetrahydrofolate + 0.0030965 2-Demethylmenaquinone 8 + 0.0030965 5-Methyltetrahydrofolate + 0.0030965 acyl carrier protein + 0.025011 Peptidoglycan polymer (n subunits) + 0.0030965 Adenosylcobalamin + 0.42793 L-alanine + 0.0030965 S-Adenosyl-L-methionine + 0.2467 L-arginine + 0.20083 L-asparagine + 0.20083 L-aspartate + 40.1102 ATP + 0.0030965 calcium(2+) + 0.0030965 Chloride + 0.010648 cardiolipin (tetraoctadecanoyl, n-C18:0) + 0.010648 cardiolipin (14-methyl-hexadecanoyl, anteiso-C17) + 0.010648 cardiolipin (15-methyl-hexadecanoyl, iso-C17) + 0.0030965 Coenzyme A + 0.0030965 Co2+ + 0.025011 core oligosaccharide lipid A + 0.084104 CTP + 0.0030965 Cu2+ + 0.076147 L-cysteine + 0.019547 dATP + 0.012497 dCTP + 0.012497 dGTP + DNA replication + 0.02504 dTDP-L-rhamnose + 0.019547 dTTP + 0.0030965 Flavin adenine dinucleotide oxidized + 0.0030965 Fe2+ + 0.0030965 Fe3+ + 0.21909 L-glutamine + 0.21909 L-glutamate + 0.50987 Glycine + 0.0030965 Reduced glutathione + 0.13541 GTP + 35.5403 Water + 0.079264 L-histidine + 0.2418 L-isoleucine + 0.0030965 potassium + 0.02504 KDO(2)-lipid IV(A) with laurate + 0.37539 L-leucine + 0.28544 L-lysine + 0.1278 L-methionine + 0.0030965 magnesium + 0.0030965 Mn2+ + 0.0030965 Menaquinone 8 + 0.0030965 Nicotinamide adenine dinucleotide + 0.0030965 Nicotinamide adenine dinucleotide phosphate + 0.010648 phosphatidylethanolamine (dioctadecanoyl, n-C18:0) + 0.010648 Phosphatidylethanolamine (14-methyl-hexadecanoyl, anteiso-C17) + 0.010648 Phosphatidylethanolamine (15-methyl-hexadecanoyl, iso-C17) + 0.010648 Phosphatidylglycerol (dioctadecanoyl, n-C18:0) + 0.010648 Phosphatidylglycerol (14-methyl-hexadecanoyl, anteiso-C17) + 0.010648 Phosphatidylglycerol (15-methyl-hexadecanoyl, iso-C17) + 0.15452 L-phenylalanine + 0.0030965 Protoheme + 0.18435 L-proline + Protein biosynthesis + 0.0030965 Putrescine + 0.0030965 Pyridoxal 5-phosphate + 0.0030965 Ubiquinone-8 + 0.0030965 Riboflavin + RNA transcription + 0.17946 L-serine + 0.0030965 Siroheme + 0.0030965 sulfate + 0.0030965 Spermidine + 0.0030965 5,6,7,8-Tetrahydrofolate + 0.0030965 Thiamine diphosphate + 0.21107 L-threonine + 0.047202 L-tryptophan + 0.12068 L-tyrosine + 0.025011 Undecaprenyl diphosphate + 0.090832 UTP + 0.35223 L-valine + 0.0030965 Zinc → 0.025011 Peptidoglycan polymer (n-1 subunits) + 40 ADP + 0.0030965 apoprotein + Produced biomass + 0.0030965 Cobinamide + 0.0030965 5,6-Dimethylbenzimidazole + 40 proton + 39.9969 hydrogenphosphate + 0.48461 Diphosphate  (cytosol)